Phenylalanine metabolism - Campylobacter coli RM4661
KEGG pathway ccy00360
Organism: Campylobacter coli RM4661 (Prokaryotes > Bacteria > Campylobacterota > Campylobacter)
Projected from a reference pathway through KEGG orthologs, so not all of it need apply to this organism.
Class: Metabolism > Amino acid metabolism

Reactions
Phenylpyruvate <=> L-Phenylalanine. L-Phenylalanine + 2-Oxoglutarate <=> Phenylpyruvate + L-Glutamate (R00694, EC 2.6.1.1, 2.6.1.9). Catalysed by aspartate aminotransferase: YSS_03810; histidinol-phosphate aminotransferase: YSS_01355.
